Organism: Saccharomyces cerevisiae S288C
Source: YMDB

## Proteins
Probable 1-acyl-sn-glycerol-3-phosphate acyltransferase (SLC1, YDL052C, P33333); Glycerol-3-phosphate O-acyltransferase 1 (GPT1, YBL011W, P32784); Glycerol-3-phosphate O-acyltransferase 2 (GPT2, YKR067W, P36148); Lysophospholipid acyltransferase (ALE1, YOR175C, Q08548); CDP-diacylglycerol--glycerol-3-phosphate 3-phosphatidyltransferase (PGS1, YCL004W, P25578); Phosphatidate cytidylyltransferase (CDS1, YBR029C, P38221); Cardiolipin synthase (CRD1, YDL142C, Q07560); Lipase 5 (TGL5, YOR081C, Q12043); Lipase 4 (TGL4, YKR089C, P36165); Phosphatidylglycerophosphatase GEP4, mitochondrial (GEP4, YHR100C, P38812); Taz1p (N1NWI7); Cld1p (N1P9W4); Mitochondrial distribution and morphology protein 35 (MDM35, YKL053C-A, O60200); Mitochondrial distribution and morphology protein 10 (MDM10, YAL010C, P18409); Maintenance of mitochondrial morphology protein 1 (MMM1, YLL006W, P41800); Mitochondrial distribution and morphology protein 34 (MDM34, YGL219C, P53083); Phosphatidate cytidylyltransferase, mitochondrial (TAM41, YGR046W, P53230); Protein UPS1, mitochondrial (UPS1, YLR193C, Q05776); Lysophosphatidic acid:oleoyl-CoA acyltransferase 1 (LOA1, YPR139C, Q06508); Mitochondrial distribution and morphology protein 12 (MDM12, YOL009C, Q92328)

## Metabolites
Coenzyme A; Glycerol 3-phosphate; Pyrophosphate; LPA(16:0/0:0); Cytidine triphosphate; Palmityl-CoA; Dihydroxyacetone phosphate; Cytidine monophosphate; NADPH; NADP; hexadec-2-enoyl-CoA; palmitoyl-CoA; hydron; water; phosphate; PA(16:0/16:1(9Z)); CL(12:0/16:1(11Z)/20:0/24:1(11Z)); 1-MLCL(0:0/16:0/16:0/16:0); 2-MLCL(16:0/16:0/16:0/0:0); CDP-DG(12:0/16:1(11Z)); CDP-DG(20:0/24:1(11Z)); PA(12:0/16:1(11Z)); PGP(16:0/16:0); PG(16:0/16:0); Glycerone phosphate

## Reactions of these enzymes among the pathway's metabolites
1. PA(12:0/16:1(11Z)) + Hydrogen Ion + Cytidine triphosphate => Pyrophosphate + CDP-DG(12:0/16:1(11Z)); enzyme: Phosphatidate cytidylyltransferase (CDS1), Phosphatidate cytidylyltransferase, mitochondrial (TAM41)
2. CDP-DG(12:0/16:1(11Z)) + Glycerol 3-phosphate => PGP(16:0/16:0) + Hydrogen Ion + Cytidine monophosphate; enzyme: CDP-diacylglycerol--glycerol-3-phosphate 3-phosphatidyltransferase (PGS1)
3. PGP(16:0/16:0) + water => phosphate + PG(16:0/16:0); enzyme: Phosphatidylglycerophosphatase GEP4, mitochondrial (GEP4)
4. PG(16:0/16:0) + CDP-DG(20:0/24:1(11Z)) => Cytidine monophosphate + Hydrogen Ion + CL(12:0/16:1(11Z)/20:0/24:1(11Z)); enzyme: Cardiolipin synthase (CRD1)
5. CL(12:0/16:1(11Z)/20:0/24:1(11Z)) => 1-MLCL(0:0/16:0/16:0/16:0); enzyme: Cld1p (N1P9W4)
6. 2-MLCL(16:0/16:0/16:0/0:0) => CL(12:0/16:1(11Z)/20:0/24:1(11Z)); enzyme: Taz1p (N1NWI7)

Pathway: Cardiolipin Biosynthesis CL(12:0/16:1(11Z)/20:0/24:1(11Z)) (PW007378)